Model Exported from COBRA Toolbox (hongzhonglu/yeast_GEM_multi_omics_analysis): SLIME reaction (part 2 of 2)
Organism: Saccharomyces cerevisiae S288C
188 reactions.

reaction | equation | compartment | EC | gene rule | PMID
triglyceride (1-18:1, 2-18:1, 3-18:0) [endoplasmic reticulum membrane] SLIME rxn | triglyceride (1-18:1, 2-18:1, 3-18:0) -> 0.887465 triglyceride backbone + 0.284483 C18:0 chain + 0.564934 C18:1 chain | cytoplasm | - | - | -
triglyceride (1-16:0, 2-16:1, 3-18:1) [endoplasmic reticulum membrane] SLIME rxn | triglyceride (1-16:0, 2-16:1, 3-18:1) -> 0.831358 triglyceride backbone + 0.256429 C16:0 chain + 0.254413 C16:1 chain + 0.282467 C18:1 chain | cytoplasm | - | - | -
triglyceride (1-16:0, 2-18:1, 3-18:1) [endoplasmic reticulum membrane] SLIME rxn | triglyceride (1-16:0, 2-18:1, 3-18:1) -> 0.859411 triglyceride backbone + 0.256429 C16:0 chain + 0.564934 C18:1 chain | cytoplasm | - | - | -
triglyceride (1-16:1, 2-16:1, 3-18:1) [endoplasmic reticulum membrane] SLIME rxn | triglyceride (1-16:1, 2-16:1, 3-18:1) -> 0.829342 triglyceride backbone + 0.508826 C16:1 chain + 0.282467 C18:1 chain | cytoplasm | - | - | -
triglyceride (1-16:1, 2-18:1, 3-18:1) [endoplasmic reticulum membrane] SLIME rxn | triglyceride (1-16:1, 2-18:1, 3-18:1) -> 0.857395 triglyceride backbone + 0.254413 C16:1 chain + 0.564934 C18:1 chain | cytoplasm | - | - | -
triglyceride (1-18:0, 2-16:1, 3-18:1) [endoplasmic reticulum membrane] SLIME rxn | triglyceride (1-18:0, 2-16:1, 3-18:1) -> 0.859411 triglyceride backbone + 0.254413 C16:1 chain + 0.284483 C18:0 chain + 0.282467 C18:1 chain | cytoplasm | - | - | -
triglyceride (1-18:0, 2-18:1, 3-18:1) [endoplasmic reticulum membrane] SLIME rxn | triglyceride (1-18:0, 2-18:1, 3-18:1) -> 0.887465 triglyceride backbone + 0.284483 C18:0 chain + 0.564934 C18:1 chain | cytoplasm | - | - | -
triglyceride (1-18:1, 2-16:1, 3-18:1) [endoplasmic reticulum membrane] SLIME rxn | triglyceride (1-18:1, 2-16:1, 3-18:1) -> 0.857395 triglyceride backbone + 0.254413 C16:1 chain + 0.564934 C18:1 chain | cytoplasm | - | - | -
triglyceride (1-18:1, 2-18:1, 3-18:1) [endoplasmic reticulum membrane] SLIME rxn | triglyceride (1-18:1, 2-18:1, 3-18:1) -> 0.885449 triglyceride backbone + 0.8474 C18:1 chain | cytoplasm | - | - | -
ceramide-1 (C24) [Golgi] SLIME rxn | ceramide-1 (C24) -> 0.652142 ceramide backbone + 0.284483 C18:0 chain + 0.368644 C24:0 chain | cytoplasm | - | - | -
ceramide-1 (C26) [Golgi] SLIME rxn | ceramide-1 (C26) -> 0.680196 ceramide backbone + 0.284483 C18:0 chain + 0.396698 C26:0 chain | cytoplasm | - | - | -
ceramide-2 (C24) [Golgi] SLIME rxn | ceramide-2 (C24) -> 0.668141 ceramide backbone + 0.284483 C18:0 chain + 0.368644 C24:0 chain | cytoplasm | - | - | -
ceramide-2 (C26) [Golgi] SLIME rxn | ceramide-2 (C26) -> 0.696195 ceramide backbone + 0.284483 C18:0 chain + 0.396698 C26:0 chain | cytoplasm | - | - | -
ceramide-2' (C24) [Golgi] SLIME rxn | ceramide-2' (C24) -> 0.668141 ceramide backbone + 0.284483 C18:0 chain + 0.368644 C24:0 chain | cytoplasm | - | - | -
ceramide-2' (C26) [Golgi] SLIME rxn | ceramide-2' (C26) -> 0.696195 ceramide backbone + 0.284483 C18:0 chain + 0.396698 C26:0 chain | cytoplasm | - | - | -
ceramide-3 (C24) [Golgi] SLIME rxn | ceramide-3 (C24) -> 0.684141 ceramide backbone + 0.284483 C18:0 chain + 0.368644 C24:0 chain | cytoplasm | - | - | -
ceramide-3 (C26) [Golgi] SLIME rxn | ceramide-3 (C26) -> 0.712194 ceramide backbone + 0.284483 C18:0 chain + 0.396698 C26:0 chain | cytoplasm | - | - | -
ceramide-4 (C24) [Golgi] SLIME rxn | ceramide-4 (C24) -> 0.70014 ceramide backbone + 0.284483 C18:0 chain + 0.368644 C24:0 chain | cytoplasm | - | - | -
ceramide-4 (C26) [Golgi] SLIME rxn | ceramide-4 (C26) -> 0.728194 ceramide backbone + 0.284483 C18:0 chain + 0.396698 C26:0 chain | cytoplasm | - | - | -
phytosphingosine [endoplasmic reticulum] SLIME rxn | phytosphingosine -> 0.317513 long-chain base backbone + 0.284483 C18:0 chain | cytoplasm | - | - | -
phytosphingosine 1-phosphate [endoplasmic reticulum] SLIME rxn | phytosphingosine 1-phosphate -> 0.397493 long-chain base phosphate backbone + 0.284483 C18:0 chain | cytoplasm | - | - | -
sphinganine [endoplasmic reticulum] SLIME rxn | sphinganine -> 0.302521 long-chain base backbone + 0.284483 C18:0 chain | cytoplasm | - | - | -
sphinganine 1-phosphate [endoplasmic reticulum] SLIME rxn | sphinganine 1-phosphate -> 0.380485 long-chain base phosphate backbone + 0.284483 C18:0 chain | cytoplasm | - | - | -
phosphatidate (1-16:0, 2-16:1) [endoplasmic reticulum membrane] SLIME rxn | phosphatidate (1-16:0, 2-16:1) -> 0.64487 phosphatidate backbone + 0.256429 C16:0 chain + 0.254413 C16:1 chain | cytoplasm | - | - | -
phosphatidate (1-16:0, 2-18:1) [endoplasmic reticulum membrane] SLIME rxn | phosphatidate (1-16:0, 2-18:1) -> 0.67494 phosphatidate backbone + 0.256429 C16:0 chain + 0.282467 C18:1 chain | cytoplasm | - | - | -
phosphatidate (1-16:1, 2-16:1) [endoplasmic reticulum membrane] SLIME rxn | phosphatidate (1-16:1, 2-16:1) -> 0.64487 phosphatidate backbone + 0.508826 C16:1 chain | cytoplasm | - | - | -
phosphatidate (1-16:1, 2-18:1) [endoplasmic reticulum membrane] SLIME rxn | phosphatidate (1-16:1, 2-18:1) -> 0.672924 phosphatidate backbone + 0.254413 C16:1 chain + 0.282467 C18:1 chain | cytoplasm | - | - | -
phosphatidate (1-18:0, 2-16:1) [endoplasmic reticulum membrane] SLIME rxn | phosphatidate (1-18:0, 2-16:1) -> 0.67494 phosphatidate backbone + 0.254413 C16:1 chain + 0.284483 C18:0 chain | cytoplasm | - | - | -
phosphatidate (1-18:0, 2-18:1) [endoplasmic reticulum membrane] SLIME rxn | phosphatidate (1-18:0, 2-18:1) -> 0.702993 phosphatidate backbone + 0.284483 C18:0 chain + 0.282467 C18:1 chain | cytoplasm | - | - | -
phosphatidate (1-18:1, 2-16:1) [endoplasmic reticulum membrane] SLIME rxn | phosphatidate (1-18:1, 2-16:1) -> 0.672924 phosphatidate backbone + 0.254413 C16:1 chain + 0.282467 C18:1 chain | cytoplasm | - | - | -
phosphatidate (1-18:1, 2-18:1) [endoplasmic reticulum membrane] SLIME rxn | phosphatidate (1-18:1, 2-18:1) -> 0.700978 phosphatidate backbone + 0.564934 C18:1 chain | cytoplasm | - | - | -
diglyceride (1-16:0, 2-16:1) [endoplasmic reticulum membrane] SLIME rxn | diglyceride (1-16:0, 2-16:1) -> 0.568922 diglyceride backbone + 0.256429 C16:0 chain + 0.254413 C16:1 chain | cytoplasm | - | - | -
diglyceride (1-16:0, 2-18:1) [endoplasmic reticulum membrane] SLIME rxn | diglyceride (1-16:0, 2-18:1) -> 0.59496 diglyceride backbone + 0.256429 C16:0 chain + 0.282467 C18:1 chain | cytoplasm | - | - | -
diglyceride (1-16:1, 2-16:1) [endoplasmic reticulum membrane] SLIME rxn | diglyceride (1-16:1, 2-16:1) -> 0.56489 diglyceride backbone + 0.508826 C16:1 chain | cytoplasm | - | - | -
diglyceride (1-16:1, 2-18:1) [endoplasmic reticulum membrane] SLIME rxn | diglyceride (1-16:1, 2-18:1) -> 0.592944 diglyceride backbone + 0.254413 C16:1 chain + 0.282467 C18:1 chain | cytoplasm | - | - | -
diglyceride (1-18:0, 2-16:1) [endoplasmic reticulum membrane] SLIME rxn | diglyceride (1-18:0, 2-16:1) -> 0.59496 diglyceride backbone + 0.254413 C16:1 chain + 0.284483 C18:0 chain | cytoplasm | - | - | -
diglyceride (1-18:0, 2-18:1) [endoplasmic reticulum membrane] SLIME rxn | diglyceride (1-18:0, 2-18:1) -> 0.623014 diglyceride backbone + 0.284483 C18:0 chain + 0.282467 C18:1 chain | cytoplasm | - | - | -
diglyceride (1-18:1, 2-16:1) [endoplasmic reticulum membrane] SLIME rxn | diglyceride (1-18:1, 2-16:1) -> 0.592944 diglyceride backbone + 0.254413 C16:1 chain + 0.282467 C18:1 chain | cytoplasm | - | - | -
diglyceride (1-18:1, 2-18:1) [endoplasmic reticulum membrane] SLIME rxn | diglyceride (1-18:1, 2-18:1) -> 0.620998 diglyceride backbone + 0.564934 C18:1 chain | cytoplasm | - | - | -
sn-2-acyl-1-lysophosphatidylinositol (16:1) [endoplasmic reticulum membrane] SLIME rxn | sn-2-acyl-1-lysophosphatidylinositol (16:1) -> 0.564567 sn-2-acyl-1-lysophosphatidylinositol backbone + 0.254413 C16:1 chain | cytoplasm | - | - | -
sn-2-acyl-1-lysophosphatidylinositol (18:1) [endoplasmic reticulum membrane] SLIME rxn | sn-2-acyl-1-lysophosphatidylinositol (18:1) -> 0.592621 sn-2-acyl-1-lysophosphatidylinositol backbone + 0.282467 C18:1 chain | cytoplasm | - | - | -
phosphatidylglycerol (1-16:0, 2-16:1) [mitochondrial membrane] SLIME rxn | phosphatidylglycerol (1-16:0, 2-16:1) -> 0.720965 phosphatidylglycerol backbone + 0.256429 C16:0 chain + 0.254413 C16:1 chain | cytoplasm | - | - | -
phosphatidylglycerol (1-16:1, 2-16:1) [mitochondrial membrane] SLIME rxn | phosphatidylglycerol (1-16:1, 2-16:1) -> 0.71895 phosphatidylglycerol backbone + 0.508826 C16:1 chain | cytoplasm | - | - | -
phosphatidylglycerol (1-18:0, 2-16:1) [mitochondrial membrane] SLIME rxn | phosphatidylglycerol (1-18:0, 2-16:1) -> 0.749019 phosphatidylglycerol backbone + 0.254413 C16:1 chain + 0.284483 C18:0 chain | cytoplasm | - | - | -
phosphatidylglycerol (1-18:1, 2-16:1) [mitochondrial membrane] SLIME rxn | phosphatidylglycerol (1-18:1, 2-16:1) -> 0.747003 phosphatidylglycerol backbone + 0.254413 C16:1 chain + 0.282467 C18:1 chain | cytoplasm | - | - | -
phosphatidylglycerol (1-16:0, 2-18:1) [mitochondrial membrane] SLIME rxn | phosphatidylglycerol (1-16:0, 2-18:1) -> 0.749019 phosphatidylglycerol backbone + 0.256429 C16:0 chain + 0.282467 C18:1 chain | cytoplasm | - | - | -
phosphatidylglycerol (1-16:1, 2-18:1) [mitochondrial membrane] SLIME rxn | phosphatidylglycerol (1-16:1, 2-18:1) -> 0.747003 phosphatidylglycerol backbone + 0.254413 C16:1 chain + 0.282467 C18:1 chain | cytoplasm | - | - | -
cardiolipin (1-16:0, 2-16:1, 3-16:0, 4-16:1) [mitochondrial membrane] SLIME rxn | cardiolipin (1-16:0, 2-16:1, 3-16:0, 4-16:1) -> 1.35185 cardiolipin backbone + 0.512858 C16:0 chain + 0.508826 C16:1 chain | cytoplasm | - | - | -
cardiolipin (1-16:0, 2-16:1, 3-16:1, 4-16:1) [mitochondrial membrane] SLIME rxn | cardiolipin (1-16:0, 2-16:1, 3-16:1, 4-16:1) -> 1.34782 cardiolipin backbone + 0.256429 C16:0 chain + 0.763239 C16:1 chain | cytoplasm | - | - | -
cardiolipin (1-16:0, 2-16:1, 3-18:0, 4-16:1) [mitochondrial membrane] SLIME rxn | cardiolipin (1-16:0, 2-16:1, 3-18:0, 4-16:1) -> 1.37991 cardiolipin backbone + 0.256429 C16:0 chain + 0.508826 C16:1 chain + 0.284483 C18:0 chain | cytoplasm | - | - | -
cardiolipin (1-16:0, 2-16:1, 3-18:1, 4-16:1) [mitochondrial membrane] SLIME rxn | cardiolipin (1-16:0, 2-16:1, 3-18:1, 4-16:1) -> 1.37587 cardiolipin backbone + 0.256429 C16:0 chain + 0.508826 C16:1 chain + 0.282467 C18:1 chain | cytoplasm | - | - | -
cardiolipin (1-16:0, 2-16:1, 3-16:0, 4-18:1) [mitochondrial membrane] SLIME rxn | cardiolipin (1-16:0, 2-16:1, 3-16:0, 4-18:1) -> 1.37991 cardiolipin backbone + 0.512858 C16:0 chain + 0.254413 C16:1 chain + 0.282467 C18:1 chain | cytoplasm | - | - | -
cardiolipin (1-16:0, 2-16:1, 3-16:1, 4-18:1) [mitochondrial membrane] SLIME rxn | cardiolipin (1-16:0, 2-16:1, 3-16:1, 4-18:1) -> 1.37587 cardiolipin backbone + 0.256429 C16:0 chain + 0.508826 C16:1 chain + 0.282467 C18:1 chain | cytoplasm | - | - | -
cardiolipin (1-16:1, 2-16:1, 3-16:0, 4-16:1) [mitochondrial membrane] SLIME rxn | cardiolipin (1-16:1, 2-16:1, 3-16:0, 4-16:1) -> 1.34984 cardiolipin backbone + 0.256429 C16:0 chain + 0.763239 C16:1 chain | cytoplasm | - | - | -
cardiolipin (1-16:1, 2-16:1, 3-16:1, 4-16:1) [mitochondrial membrane] SLIME rxn | cardiolipin (1-16:1, 2-16:1, 3-16:1, 4-16:1) -> 1.3458 cardiolipin backbone + 1.01765 C16:1 chain | cytoplasm | - | - | -
cardiolipin (1-16:1, 2-16:1, 3-18:0, 4-16:1) [mitochondrial membrane] SLIME rxn | cardiolipin (1-16:1, 2-16:1, 3-18:0, 4-16:1) -> 1.37789 cardiolipin backbone + 0.763239 C16:1 chain + 0.284483 C18:0 chain | cytoplasm | - | - | -
cardiolipin (1-16:1, 2-16:1, 3-18:1, 4-16:1) [mitochondrial membrane] SLIME rxn | cardiolipin (1-16:1, 2-16:1, 3-18:1, 4-16:1) -> 1.37386 cardiolipin backbone + 0.763239 C16:1 chain + 0.282467 C18:1 chain | cytoplasm | - | - | -
cardiolipin (1-16:1, 2-16:1, 3-16:0, 4-18:1) [mitochondrial membrane] SLIME rxn | cardiolipin (1-16:1, 2-16:1, 3-16:0, 4-18:1) -> 1.37789 cardiolipin backbone + 0.256429 C16:0 chain + 0.508826 C16:1 chain + 0.282467 C18:1 chain | cytoplasm | - | - | -
cardiolipin (1-16:1, 2-16:1, 3-16:1, 4-18:1) [mitochondrial membrane] SLIME rxn | cardiolipin (1-16:1, 2-16:1, 3-16:1, 4-18:1) -> 1.37386 cardiolipin backbone + 0.763239 C16:1 chain + 0.282467 C18:1 chain | cytoplasm | - | - | -
cardiolipin (1-18:0, 2-16:1, 3-16:0, 4-16:1) [mitochondrial membrane] SLIME rxn | cardiolipin (1-18:0, 2-16:1, 3-16:0, 4-16:1) -> 1.37991 cardiolipin backbone + 0.256429 C16:0 chain + 0.508826 C16:1 chain + 0.284483 C18:0 chain | cytoplasm | - | - | -
cardiolipin (1-18:0, 2-16:1, 3-16:1, 4-16:1) [mitochondrial membrane] SLIME rxn | cardiolipin (1-18:0, 2-16:1, 3-16:1, 4-16:1) -> 1.37587 cardiolipin backbone + 0.763239 C16:1 chain + 0.284483 C18:0 chain | cytoplasm | - | - | -
cardiolipin (1-18:0, 2-16:1, 3-18:0, 4-16:1) [mitochondrial membrane] SLIME rxn | cardiolipin (1-18:0, 2-16:1, 3-18:0, 4-16:1) -> 1.40796 cardiolipin backbone + 0.508826 C16:1 chain + 0.568965 C18:0 chain | cytoplasm | - | - | -
cardiolipin (1-18:0, 2-16:1, 3-18:1, 4-16:1) [mitochondrial membrane] SLIME rxn | cardiolipin (1-18:0, 2-16:1, 3-18:1, 4-16:1) -> 1.40393 cardiolipin backbone + 0.508826 C16:1 chain + 0.284483 C18:0 chain + 0.282467 C18:1 chain | cytoplasm | - | - | -
cardiolipin (1-18:0, 2-16:1, 3-16:0, 4-18:1) [mitochondrial membrane] SLIME rxn | cardiolipin (1-18:0, 2-16:1, 3-16:0, 4-18:1) -> 1.40796 cardiolipin backbone + 0.256429 C16:0 chain + 0.254413 C16:1 chain + 0.284483 C18:0 chain + 0.282467 C18:1 chain | cytoplasm | - | - | -
cardiolipin (1-18:0, 2-16:1, 3-16:1, 4-18:1) [mitochondrial membrane] SLIME rxn | cardiolipin (1-18:0, 2-16:1, 3-16:1, 4-18:1) -> 1.40393 cardiolipin backbone + 0.508826 C16:1 chain + 0.284483 C18:0 chain + 0.282467 C18:1 chain | cytoplasm | - | - | -
cardiolipin (1-18:1, 2-16:1, 3-16:0, 4-16:1) [mitochondrial membrane] SLIME rxn | cardiolipin (1-18:1, 2-16:1, 3-16:0, 4-16:1) -> 1.37789 cardiolipin backbone + 0.256429 C16:0 chain + 0.508826 C16:1 chain + 0.282467 C18:1 chain | cytoplasm | - | - | -
cardiolipin (1-18:1, 2-16:1, 3-16:1, 4-16:1) [mitochondrial membrane] SLIME rxn | cardiolipin (1-18:1, 2-16:1, 3-16:1, 4-16:1) -> 1.37386 cardiolipin backbone + 0.763239 C16:1 chain + 0.282467 C18:1 chain | cytoplasm | - | - | -
cardiolipin (1-18:1, 2-16:1, 3-18:0, 4-16:1) [mitochondrial membrane] SLIME rxn | cardiolipin (1-18:1, 2-16:1, 3-18:0, 4-16:1) -> 1.40594 cardiolipin backbone + 0.508826 C16:1 chain + 0.284483 C18:0 chain + 0.282467 C18:1 chain | cytoplasm | - | - | -
cardiolipin (1-18:1, 2-16:1, 3-18:1, 4-16:1) [mitochondrial membrane] SLIME rxn | cardiolipin (1-18:1, 2-16:1, 3-18:1, 4-16:1) -> 1.40191 cardiolipin backbone + 0.508826 C16:1 chain + 0.564934 C18:1 chain | cytoplasm | - | - | -
cardiolipin (1-18:1, 2-16:1, 3-16:0, 4-18:1) [mitochondrial membrane] SLIME rxn | cardiolipin (1-18:1, 2-16:1, 3-16:0, 4-18:1) -> 1.40594 cardiolipin backbone + 0.256429 C16:0 chain + 0.254413 C16:1 chain + 0.564934 C18:1 chain | cytoplasm | - | - | -
cardiolipin (1-18:1, 2-16:1, 3-16:1, 4-18:1) [mitochondrial membrane] SLIME rxn | cardiolipin (1-18:1, 2-16:1, 3-16:1, 4-18:1) -> 1.40191 cardiolipin backbone + 0.508826 C16:1 chain + 0.564934 C18:1 chain | cytoplasm | - | - | -
cardiolipin (1-16:0, 2-18:1, 3-16:0, 4-16:1) [mitochondrial membrane] SLIME rxn | cardiolipin (1-16:0, 2-18:1, 3-16:0, 4-16:1) -> 1.37991 cardiolipin backbone + 0.512858 C16:0 chain + 0.254413 C16:1 chain + 0.282467 C18:1 chain | cytoplasm | - | - | -
cardiolipin (1-16:0, 2-18:1, 3-16:1, 4-16:1) [mitochondrial membrane] SLIME rxn | cardiolipin (1-16:0, 2-18:1, 3-16:1, 4-16:1) -> 1.37587 cardiolipin backbone + 0.256429 C16:0 chain + 0.508826 C16:1 chain + 0.282467 C18:1 chain | cytoplasm | - | - | -
cardiolipin (1-16:0, 2-18:1, 3-18:0, 4-16:1) [mitochondrial membrane] SLIME rxn | cardiolipin (1-16:0, 2-18:1, 3-18:0, 4-16:1) -> 1.40796 cardiolipin backbone + 0.256429 C16:0 chain + 0.254413 C16:1 chain + 0.284483 C18:0 chain + 0.282467 C18:1 chain | cytoplasm | - | - | -
cardiolipin (1-16:0, 2-18:1, 3-18:1, 4-16:1) [mitochondrial membrane] SLIME rxn | cardiolipin (1-16:0, 2-18:1, 3-18:1, 4-16:1) -> 1.40393 cardiolipin backbone + 0.256429 C16:0 chain + 0.254413 C16:1 chain + 0.564934 C18:1 chain | cytoplasm | - | - | -
cardiolipin (1-16:0, 2-18:1, 3-16:0, 4-18:1) [mitochondrial membrane] SLIME rxn | cardiolipin (1-16:0, 2-18:1, 3-16:0, 4-18:1) -> 1.40796 cardiolipin backbone + 0.512858 C16:0 chain + 0.564934 C18:1 chain | cytoplasm | - | - | -
cardiolipin (1-16:0, 2-18:1, 3-16:1, 4-18:1) [mitochondrial membrane] SLIME rxn | cardiolipin (1-16:0, 2-18:1, 3-16:1, 4-18:1) -> 1.40393 cardiolipin backbone + 0.256429 C16:0 chain + 0.254413 C16:1 chain + 0.564934 C18:1 chain | cytoplasm | - | - | -
cardiolipin (1-16:1, 2-18:1, 3-16:0, 4-16:1) [mitochondrial membrane] SLIME rxn | cardiolipin (1-16:1, 2-18:1, 3-16:0, 4-16:1) -> 1.37789 cardiolipin backbone + 0.256429 C16:0 chain + 0.508826 C16:1 chain + 0.282467 C18:1 chain | cytoplasm | - | - | -
cardiolipin (1-16:1, 2-18:1, 3-16:1, 4-16:1) [mitochondrial membrane] SLIME rxn | cardiolipin (1-16:1, 2-18:1, 3-16:1, 4-16:1) -> 1.37386 cardiolipin backbone + 0.763239 C16:1 chain + 0.282467 C18:1 chain | cytoplasm | - | - | -
cardiolipin (1-16:1, 2-18:1, 3-18:0, 4-16:1) [mitochondrial membrane] SLIME rxn | cardiolipin (1-16:1, 2-18:1, 3-18:0, 4-16:1) -> 1.40594 cardiolipin backbone + 0.508826 C16:1 chain + 0.284483 C18:0 chain + 0.282467 C18:1 chain | cytoplasm | - | - | -
cardiolipin (1-16:1, 2-18:1, 3-18:1, 4-16:1) [mitochondrial membrane] SLIME rxn | cardiolipin (1-16:1, 2-18:1, 3-18:1, 4-16:1) -> 1.40191 cardiolipin backbone + 0.508826 C16:1 chain + 0.564934 C18:1 chain | cytoplasm | - | - | -
cardiolipin (1-16:1, 2-18:1, 3-16:0, 4-18:1) [mitochondrial membrane] SLIME rxn | cardiolipin (1-16:1, 2-18:1, 3-16:0, 4-18:1) -> 1.40594 cardiolipin backbone + 0.256429 C16:0 chain + 0.254413 C16:1 chain + 0.564934 C18:1 chain | cytoplasm | - | - | -
cardiolipin (1-16:1, 2-18:1, 3-16:1, 4-18:1) [mitochondrial membrane] SLIME rxn | cardiolipin (1-16:1, 2-18:1, 3-16:1, 4-18:1) -> 1.40191 cardiolipin backbone + 0.508826 C16:1 chain + 0.564934 C18:1 chain | cytoplasm | - | - | -
cardiolipin (1-18:1, 2-18:1, 3-16:0, 4-16:1) [mitochondrial membrane] SLIME rxn | cardiolipin (1-18:1, 2-18:1, 3-16:0, 4-16:1) -> 1.40594 cardiolipin backbone + 0.256429 C16:0 chain + 0.254413 C16:1 chain + 0.564934 C18:1 chain | cytoplasm | - | - | -
cardiolipin (1-18:1, 2-18:1, 3-16:1, 4-16:1) [mitochondrial membrane] SLIME rxn | cardiolipin (1-18:1, 2-18:1, 3-16:1, 4-16:1) -> 1.40191 cardiolipin backbone + 0.508826 C16:1 chain + 0.564934 C18:1 chain | cytoplasm | - | - | -
cardiolipin (1-18:1, 2-18:1, 3-18:0, 4-16:1) [mitochondrial membrane] SLIME rxn | cardiolipin (1-18:1, 2-18:1, 3-18:0, 4-16:1) -> 1.434 cardiolipin backbone + 0.254413 C16:1 chain + 0.284483 C18:0 chain + 0.564934 C18:1 chain | cytoplasm | - | - | -
cardiolipin (1-18:1, 2-18:1, 3-18:1, 4-16:1) [mitochondrial membrane] SLIME rxn | cardiolipin (1-18:1, 2-18:1, 3-18:1, 4-16:1) -> 1.42997 cardiolipin backbone + 0.254413 C16:1 chain + 0.8474 C18:1 chain | cytoplasm | - | - | -
cardiolipin (1-18:1, 2-18:1, 3-16:0, 4-18:1) [mitochondrial membrane] SLIME rxn | cardiolipin (1-18:1, 2-18:1, 3-16:0, 4-18:1) -> 1.434 cardiolipin backbone + 0.256429 C16:0 chain + 0.8474 C18:1 chain | cytoplasm | - | - | -
cardiolipin (1-18:1, 2-18:1, 3-16:1, 4-18:1) [mitochondrial membrane] SLIME rxn | cardiolipin (1-18:1, 2-18:1, 3-16:1, 4-18:1) -> 1.42997 cardiolipin backbone + 0.254413 C16:1 chain + 0.8474 C18:1 chain | cytoplasm | - | - | -
cardiolipin (1-16:0, 2-16:1, 3-18:1, 4-18:1) [mitochondrial membrane] SLIME rxn | cardiolipin (1-16:0, 2-16:1, 3-18:1, 4-18:1) -> 1.40393 cardiolipin backbone + 0.256429 C16:0 chain + 0.254413 C16:1 chain + 0.564934 C18:1 chain | cytoplasm | - | - | -
cardiolipin (1-16:1, 2-16:1, 3-18:1, 4-18:1) [mitochondrial membrane] SLIME rxn | cardiolipin (1-16:1, 2-16:1, 3-18:1, 4-18:1) -> 1.40191 cardiolipin backbone + 0.508826 C16:1 chain + 0.564934 C18:1 chain | cytoplasm | - | - | -
cardiolipin (1-18:0, 2-16:1, 3-18:1, 4-18:1) [mitochondrial membrane] SLIME rxn | cardiolipin (1-18:0, 2-16:1, 3-18:1, 4-18:1) -> 1.43198 cardiolipin backbone + 0.254413 C16:1 chain + 0.284483 C18:0 chain + 0.564934 C18:1 chain | cytoplasm | - | - | -
cardiolipin (1-18:1, 2-16:1, 3-18:1, 4-18:1) [mitochondrial membrane] SLIME rxn | cardiolipin (1-18:1, 2-16:1, 3-18:1, 4-18:1) -> 1.42997 cardiolipin backbone + 0.254413 C16:1 chain + 0.8474 C18:1 chain | cytoplasm | - | - | -
cardiolipin (1-16:0, 2-18:1, 3-18:1, 4-18:1) [mitochondrial membrane] SLIME rxn | cardiolipin (1-16:0, 2-18:1, 3-18:1, 4-18:1) -> 1.43198 cardiolipin backbone + 0.256429 C16:0 chain + 0.8474 C18:1 chain | cytoplasm | - | - | -
cardiolipin (1-16:1, 2-18:1, 3-18:1, 4-18:1) [mitochondrial membrane] SLIME rxn | cardiolipin (1-16:1, 2-18:1, 3-18:1, 4-18:1) -> 1.42997 cardiolipin backbone + 0.254413 C16:1 chain + 0.8474 C18:1 chain | cytoplasm | - | - | -